AGORA2 Escherichia coli DEC13B: Cell wall biosynthesis
Organism: Escherichia coli DEC13B
39 reactions and 37 genes.

1. R07384
   CMP + 2 H+ + Plasmenylethanolamine ⇌ 1-Alkenyl-2-acylglycerol + CDP-ethanolamine(1-)  (cytosol)
   Genes: BE67_RS21195 or WP_000964126.1

2. Ethanolamine ammonia-lyase, EC 4.3.1.7
   Ethanolamine → Acetaldehyde + Ammonium  (cytosol)
   Genes: (WP_000769961.1 or BE67_RS10340) or (BE67_RS10345 or WP_000372367.1) or (WP_000423729.1 or BE67_RS16365)

3. Ethanolamine phosphorylase, EC 4.99.1.-
   Ethanolamine + phosphate → (2-Aminoethyl)phosphonate + Hydrogen peroxide  (cytosol)
   Genes: BE67_RS05665

4. glucosamine-1-phosphate N-acetyltransferase, EC 2.3.1.157
   Acetyl-CoA + D-Glucosamine 1-phosphate → N-Acetyl-D-glucosamine 1-phosphate + CoA + H+  (cytosol)
   Genes: 868197.3.3796_5_4.peg

5. glutamine synthetase (uaaAgld), EC 6.3.1.2
   ATP + Ammonium + Undecaprenyl-diphospho-N-acetylmuramoyl-(N-acetylglucosamine)-L-alanyl-D-glutamyl-L-lysyl-D-alanyl-D-alanine → ADP + H+ + phosphate + Undecaprenyl-diphospho-N-acetylmuramoyl-(N-acetylglucosamine)-L-alanyl-D-glutaminyl-L-lysyl-D-alanyl-D-alanine  (cytosol)
   Genes: BE67_RS03110

6. 3-hydroxybutyryl-CoA dehydrogenase, EC 1.1.1.157
   3-hydroxyadipyl-CoA + NAD+ → 2 H+ + NADH + 3-Oxoadipyl-CoA  (cytosol)

7. Hexadecanoyl(palmitoyl)-glycerol-3-phosphate O-acyltransferase
   Glycerol 3-phosphate + fa6coa,Iso-C16:0 CoA Isohexadecanoyl-CoA ⇌ 1-hexadecanoyl-sn-glycerol 3-phosphate + CoA  (cytosol)
   Genes: (BE67_RS01995 or WP_001272796.1) or (BE67_RS07095 and BE67_RS16575)

8. phosphoglucosamine mutase, EC 5.4.2.10
   D-Glucosamine 1-phosphate ⇌ D-Glucosamine 6-phosphate  (cytosol)
   Genes: 868197.3.3223_3.peg

9. Stearoyl-glycerol-3-phosphate O-acyltransferase
   Glycerol 3-phosphate + Stearoyl-CoA (n-C18:0CoA) → 1-octadecanoyl-sn-glycerol 3-phosphate + CoA  (cytosol)
   Genes: (WP_001272796.1 or BE67_RS01995) or (BE67_RS07095 and BE67_RS16575)

10. Tetradecanoyl-CoA(myristoyl)-glycerol-3-phosphate O-acyltransferase
   Glycerol 3-phosphate + Tetradecanoyl-CoA (n-C14:0CoA) ⇌ 1-tetradecanoyl-sn-glycerol 3-phosphate + CoA  (cytosol)
   Genes: (BE67_RS01995 or WP_001272796.1) or (BE67_RS07095 and BE67_RS16575)

11. dTDP-4-amino-4,6-dideoxy-D-glucose transaminase, EC 2.6.1.59
   dTDP-4-dehydro-6-deoxy-alpha-D-glucose(2-) + L-glutamate → 2-Oxoglutarate + dTDP-4-amino-4,6-dideoxy-D-galactose  (cytosol)
   Genes: BE67_RS03515

12. dTDP-4-amino-4,6-dideoxy-D-glucose acetyltransferase, EC 2.3.1.210
   Acetyl-CoA + dTDP-4-amino-4,6-dideoxy-D-galactose → CoA + dTDP-4-acetamido-4,6-dideoxy-D-galactose + H+  (cytosol)
   Genes: BE67_RS03520

13. DTDP-4-Dehydrorhamnose 3, 5-Epimerase, EC 5.1.3.13
   dTDP-4-dehydro-6-deoxy-alpha-D-glucose(2-) → dTDP-4-dehydro-6-deoxy-L-mannose(2-)  (cytosol)

14. myristoyl-lipoteichoic acid synthesis (n=24), linked, N-acetylglucosamine substituted, EC 2.7.8.-
   Myristoyllipoteichoic acid (n=24), linked, unsubstituted + 24 UDP-N-acetyl-alpha-D-glucosamine(2-) ⇌ 24 H+ + Myristoyllipoteichoic acid (n=24), linked, N-acetyl-D-glucosamine + 24 UDP  (cytosol)
   Genes: BE67_RS03550

15. palmitoyl-lipoteichoic acid synthesis (n=24), linked, N-acetylglucosamine substituted, EC 2.7.8.-
   Palmitoyllipoteichoic acid (n=24), linked, unsubstituted + 24 UDP-N-acetyl-alpha-D-glucosamine(2-) ⇌ 24 H+ + Palmitoyllipoteichoic acid (n=24), linked, N-acetyl-D-glucosamine + 24 UDP  (cytosol)
   Genes: BE67_RS03550

16. stearoyl-lipoteichoic acid synthesis (n=24), linked, N-acetylglucosamine substituted, EC 2.7.8.-
   Stearoyllipoteichoic acid (n=24), linked, unsubstituted + 24 UDP-N-acetyl-alpha-D-glucosamine(2-) ⇌ 24 H+ + Stearoyllipoteichoic acid (n=24), linked, N-acetyl-D-glucosamine + 24 UDP  (cytosol)
   Genes: BE67_RS03550

17. anteisopentadecanoyl-lipoteichoic acid synthesis (n=24), linked, N-acetylglucosamine substituted, EC 2.7.8.-
   Anteisopentadecanoyllipoteichoic acid (n=24), linked, unsubstituted + 24 UDP-N-acetyl-alpha-D-glucosamine(2-) ⇌ Anteisopentadecanoyllipoteichoic acid (n=24), linked, N-acetyl-D-glucosamine + 24 H+ + 24 UDP  (cytosol)
   Genes: BE67_RS03550

18. anteisoheptadecanoyl-lipoteichoic acid synthesis (n=24), linked, N-acetylglucosamine substituted, EC 2.7.8.-
   Anteisoheptadecanoyllipoteichoic acid (n=24), linked, unsubstituted + 24 UDP-N-acetyl-alpha-D-glucosamine(2-) ⇌ Anteisoheptadecanoyllipoteichoic acid (n=24), linked, N-acetyl-D-glucosamine + 24 H+ + 24 UDP  (cytosol)
   Genes: BE67_RS03550

19. isotetradecanoyl-lipoteichoic acid synthesis (n=24), linked, N-acetylglucosamine substituted, EC 2.7.8.-
   Isotetradecanoyllipoteichoic acid (n=24), linked, unsubstituted + 24 UDP-N-acetyl-alpha-D-glucosamine(2-) ⇌ 24 H+ + Isotetradecanoyllipoteichoic acid (n=24), linked, N-acetyl-D-glucosamine + 24 UDP  (cytosol)
   Genes: BE67_RS03550

20. isopentadecanoyl-lipoteichoic acid synthesis (n=24), linked, N-acetylglucosamine substituted, EC 2.7.8.-
   Isopentadecanoyllipoteichoic acid (n=24), linked, unsubstituted + 24 UDP-N-acetyl-alpha-D-glucosamine(2-) ⇌ 24 H+ + Isopentadecanoyllipoteichoic acid (n=24), linked, N-acetyl-D-glucosamine + 24 UDP  (cytosol)
   Genes: BE67_RS03550

21. isohexadecanoyl-lipoteichoic acid synthesis (n=24), linked, N-acetylglucosamine substituted, EC 2.7.8.-
   Isohexadecanoyllipoteichoic acid (n=24), linked, unsubstituted + 24 UDP-N-acetyl-alpha-D-glucosamine(2-) ⇌ 24 H+ + Isohexadecanoyllipoteichoic acid (n=24), linked, N-acetyl-D-glucosamine + 24 UDP  (cytosol)
   Genes: BE67_RS03550

22. isoheptadecanoyl-lipoteichoic acid synthesis (n=24), linked, N-acetylglucosamine substituted, EC 2.7.8.-
   Isoheptadecanoyllipoteichoic acid (n=24), linked, unsubstituted + 24 UDP-N-acetyl-alpha-D-glucosamine(2-) ⇌ 24 H+ + Isoheptadecanoyllipoteichoic acid (n=24), linked, N-acetyl-D-glucosamine + 24 UDP  (cytosol)
   Genes: BE67_RS03550

23. UDP-N-acetylenolpyruvoylglucosamine reductase, EC 1.1.1.158
   H+ + NADPH + UDP-N-acetyl-3-O-(1-carboxyvinyl)-D-glucosamine → NADP+ + UDP-N-acetylmuramate  (cytosol)
   Genes: WP_001016695.1 or BE67_RS02375

24. UDP-N-acetylmuramoyl-L-alanine synthetase, EC 6.3.2.8
   L-alanine + ATP + UDP-N-acetylmuramate → ADP + H+ + phosphate + UDP-N-acetylmuramoyl-L-alanine  (cytosol)
   Genes: BE67_RS21175 or (WP_000919231.1 or WP_000044868.1)

25. UDP-N-acetylmuramoyl-L-alanyl-D-glutamate synthetase, EC 6.3.2.9
   ATP + D-Glutamate + UDP-N-acetylmuramoyl-L-alanine → ADP + H+ + phosphate + UDP-N-acetylmuramoyl-L-alanyl-D-glutamate  (cytosol)
   Genes: BE67_RS21190

26. UDP-N-acetylmuramoyl-L-alanyl-D-glutamate:L-lysine ligase
   ATP + L-lysine + UDP-N-acetylmuramoyl-L-alanyl-D-glutamate ⇌ ADP + H+ + phosphate + UDP-N-acetylmuramoyl-L-alanyl-alpha-D-glutamyl-L-lysine  (cytosol)
   Genes: BE67_RS08005 or WP_000192748.1

27. UDP-N-acetylmuramoyl-L-alanyl-D-glutamyl-meso-2,6-diaminopimelate synthetase, EC 6.3.2.13
   meso-2,6-Diaminoheptanedioate + ATP + UDP-N-acetylmuramoyl-L-alanyl-D-glutamate → ADP + H+ + phosphate + UDP-N-acetylmuramoyl-L-alanyl-D-gamma-glutamyl-meso-2,6-diaminopimelate  (cytosol)
   Genes: BE67_RS21205

28. UDP-N-acetylmuramoyl-L-alanyl-D-glutamyl-meso-2,6-diaminopimeloyl-D-alanyl-D-alanine synthetase, EC 6.3.2.15
   D-Alanyl-D-alanine + ATP + UDP-N-acetylmuramoyl-L-alanyl-D-gamma-glutamyl-meso-2,6-diaminopimelate → ADP + H+ + phosphate + UDP-N-acetylmuramoyl-L-alanyl-D-glutamyl-meso-2,6-diaminopimeloyl-D-alanyl-D-alanine  (cytosol)

29. phospho-N-acetylmuramoyl-pentapeptide-transferase (meso-2,6-diaminopimelate), EC 2.7.8.13
   Undecaprenyl phosphate + UDP-N-acetylmuramoyl-L-alanyl-D-glutamyl-meso-2,6-diaminopimeloyl-D-alanyl-D-alanine → Undecaprenyl-diphospho-N-acetylmuramoyl-L-alanyl-D-glutamyl-meso-2,6-diaminopimeloyl-D-alanyl-D-alanine + UMP  (cytosol)
   Genes: WP_000964126.1 or BE67_RS21195

30. UDP-N-acetylglucosamine-N-acetylmuramyl-(pentapeptide)pyrophosphoryl-undecaprenol N-acetylglucosamine transferase, EC 2.4.1.227
   UDP-N-acetyl-alpha-D-glucosamine(2-) + Undecaprenyl-diphospho-N-acetylmuramoyl-L-alanyl-D-glutamyl-meso-2,6-diaminopimeloyl-D-alanyl-D-alanine → H+ + Undecaprenyl-diphospho-N-acetylmuramoyl-(N-acetylglucosamine)-L-ala-D-glu-meso-2,6-diaminopimeloyl-D-ala-D-ala + UDP  (cytosol)
   Genes: BE67_RS21180 or WP_000016559.1

31. glutamine synthetase (uaagmda), EC 6.3.1.2
   ATP + Ammonium + Undecaprenyl-diphospho-N-acetylmuramoyl-(N-acetylglucosamine)-L-ala-D-glu-meso-2,6-diaminopimeloyl-D-ala-D-ala → ADP + H+ + phosphate + Undecaprenyl-diphospho-N-acetylmuramoyl-(N-acetylglucosamine)-L-alanyl-D-glutaminyl-meso-2,6-diaminopimeloyl-D-alanyl-D-alanine  (cytosol)
   Genes: BE67_RS03110

32. Peptidoglycan subunit synthesis
   Peptidoglycan polymer (n-1 subunits) + H+ + Undecaprenyl-diphospho-N-acetylmuramoyl-(N-acetylglucosamine)-L-ala-D-glu-meso-2,6-diaminopimeloyl-D-ala-D-ala → Peptidoglycan polymer (n subunits) + CO2 + Undecaprenyl diphosphate  (cytosol)
   Genes: BE67_RS05535 or BE67_RS20900

33. undecaprenyl-diphosphatase, EC 3.6.1.27
   H2O + Undecaprenyl diphosphate → H+ + phosphate + Undecaprenyl phosphate  (cytosol)
   Genes: WP_000892317.1 or WP_001437816.1 or BE67_RS07105

34. UDP-N-acetylglucosamine:undecaprenylphosphate N-acetylglucosamine -1-phosphate transferase, EC 2.7.8.33
   UDP-N-acetyl-alpha-D-glucosamine(2-) + Undecaprenyl phosphate → UMP + Undecaprenyl diphospho N-acetyl-glucosamine  (cytosol)
   Genes: BE67_RS03550

35. phospho-N-acetylmuramoyl-pentapeptide-transferase (gamma-glutamate), EC 2.7.8.13
   UDP-N-acetylmuramoyl-L-alanyl-gamma-D-glutamyl-L-lysyl-D-alanyl-D-alanine + Undecaprenyl phosphate → Undecaprenyl-diphospho-N-acetylmuramoyl-L-alanyl-gamma-D-glutamyl-L-lysyl-D-alanyl-D-alanine + UMP  (cytosol)
   Genes: WP_000964126.1 or BE67_RS21195

36. UDP-N-acetylglucosamine-N-acetylmuramyl-(pentapeptide)pyrophosphoryl-undecaprenol N-acetylglucosamine transferase, EC 2.4.1.227
   Undecaprenyl-diphospho-N-acetylmuramoyl-L-alanyl-gamma-D-glutamyl-L-lysyl-D-alanyl-D-alanine + UDP-N-acetyl-alpha-D-glucosamine(2-) → H+ + Undecaprenyl-diphospho-N-acetylmuramoyl-(N-acetylglucosamine)-L-alanyl-gamma-D-glutamyl-L-lysyl-D-alanyl-D-alanine + UDP  (cytosol)
   Genes: WP_000016559.1 or BE67_RS21180

37. glutamine synthetase (uaaGgla), EC 6.3.1.2
   ATP + Ammonium + Undecaprenyl-diphospho-N-acetylmuramoyl-(N-acetylglucosamine)-L-alanyl-gamma-D-glutamyl-L-lysyl-D-alanyl-D-alanine → ADP + H+ + phosphate + Undecaprenyl-diphospho-N-acetylmuramoyl-(N-acetylglucosamine)-L-alanyl-D-isoglutaminyl-L-lysyl-D-alanyl-D-alanine  (cytosol)
   Genes: BE67_RS03110

38. Undecaprenyl diphosphate synthase, EC 2.5.1.31
   Farnesyl diphosphate + 8 Isopentenyl diphosphate → 8 Diphosphate + Undecaprenyl diphosphate  (cytosol)
   Genes: BE67_RS20785

39. URFGTT, EC 2.1.1.-
   2-Octaprenyl-6-methoxy-1,4-benzoquinone + S-Adenosyl-L-methionine → 2-Octaprenyl-3-methyl-6-methoxy-1,4-benzoquinone + S-Adenosyl-L-homocysteine + H+  (cytosol)
   Genes: 868197.3.3888_13.peg